One subsystem of E. coli iJR904 (bioasp/meneco-pp), a genome-scale metabolic model of an organism or community that the file does not name: 28 reactions.
The model file names no subsystems; reactions are grouped by the subsystem or pathway that their identifiers have in BiGG, VMH, KEGG or MetaCyc, so a group may be only a fragment of its pathway.

1. 1,4-alpha-D-glucan transport via diffusion (extracellular to periplasm) irreversible, EC 2.4.1.161
   1,4-alpha-D-glucan [extraorganism] → 1,4-alpha-D-glucan [periplasm]

2. Aerobactin secretion (to extracellular)
   Aerobactin minus Fe3 [periplasm] + H+ [periplasm] → H+ [cytosol] + Aerobactin minus Fe3 [extraorganism]

3. Cob(1)alamin transport via ton system (extermal)
   Cob(I)alamin [extraorganism] + H+ [periplasm] → Cob(I)alamin [periplasm] + H+ [cytosol]

4. Chloramphenicol transport via TolC system
   Chloramphenicol [periplasm] + H+ [periplasm] → Chloramphenicol [extraorganism] + H+ [cytosol]

5. Coprogen transport via ton system (extracellular)
   Coprogen [extraorganism] + H+ [periplasm] → H+ [cytosol] + Coprogen [periplasm]

6. Copper transport out via proton antiport
   Cu+ [cytosol] + H+ [extraorganism] → H+ [cytosol] + Cu+ [extraorganism]

7. Deoxyadenosine transport via diffusion (extracellular to periplasm)
   dad-2 [extraorganism] ⇌ dad-2 [periplasm]

8. Deoxycytidine transport via diffusion (extracellular to periplasm)
   Deoxycytidine [extraorganism] ⇌ Deoxycytidine [periplasm]

9. Doxorubicin transport via TolC system
   Doxorubicin [periplasm] + H+ [periplasm] → H+ [cytosol] + Doxorubicin [extraorganism]

10. Deoxyuridine transport via diffusion (extracellular to periplasm)
   Deoxyuridine [extraorganism] ⇌ Deoxyuridine [periplasm]

11. Ferric-dicitrate transport via ton system (extracellular)
   Fe(III)dicitrate [extraorganism] + H+ [periplasm] → Fe(III)dicitrate [periplasm] + H+ [cytosol]

12. Ferric 2,3-dihydroxybenzoylserine transport via ton system (extracellular)
   Ferric 2,3-dihydroxybenzoylserine [extraorganism] + H+ [periplasm] → H+ [cytosol] + Ferric 2,3-dihydroxybenzoylserine [periplasm]

13. Ferrichrome transport via ton system (extracellular)
   Ferrichrome [extraorganism] + H+ [periplasm] → H+ [cytosol] + Ferrichrome [periplasm]

14. Fe-enterobactin transport via ton system (extracellular)
   Fe-enterobactin [extraorganism] + H+ [periplasm] → H+ [cytosol] + Fe-enterobactin [periplasm]

15. Guanine transport via diffusion (extracellular to periplasm)
   Guanine [extraorganism] ⇌ Guanine [periplasm]

16. Hexadecanoate transport via facilitated irreversible diffusion (extracellular to periplasm)
   Hexadecanoate (n-C16:0) [extraorganism] → Hexadecanoate (n-C16:0) [periplasm]

17. Hexadecenoate transport via facilitated irreversible diffusion (extracellular to periplasm)
   Hexadecenoate (n-C16:1) [extraorganism] → Hexadecenoate (n-C16:1) [periplasm]

18. Maltohexaose transport via diffusion (extracellular to periplasm) irreversible
   Maltohexaose [extraorganism] → Maltohexaose [periplasm]

19. MaltopentaoseMaltotriose transport via diffusion (extracellular to periplasm) irreversible
   Maltopentaose [extraorganism] → Maltopentaose [periplasm]

20. Maltotriose transport via diffusion (extracellular to periplasm) irreversible
   Maltotriose C18H32O16 [extraorganism] → Maltotriose C18H32O16 [periplasm]

21. MaltotetraoseMaltotriose transport via diffusion (extracellular to periplasm) irreversible
   Maltotetraose [extraorganism] → Maltotetraose [periplasm]

22. Minocycline transport via TolC system
   H+ [periplasm] + Minocycline [periplasm] → H+ [cytosol] + Minocycline [extraorganism]

23. Novobiocin transport via diffusion (extracellular to periplasm)
   Novobiocin [extraorganism] ⇌ Novobiocin [periplasm]

24. Protoheme transport irreversible out via diffusion (periplasm to extracellular)
   Protoheme C34H30FeN4O4 [periplasm] → Protoheme C34H30FeN4O4 [extraorganism]

25. Tetradecanoate transport via facilitated irreversible diffusion (extracellular to periplasm)
   Tetradecanoate (n-C14:0) [extraorganism] → Tetradecanoate (n-C14:0) [periplasm]

26. Tetracycline transport via TolC system
   H+ [periplasm] + Tetracycline [periplasm] → Tetracycline [extraorganism] + H+ [cytosol]

27. Rifampin transport via diffusion (extracellular to periplasm)
   Rifampin [extraorganism] ⇌ Rifampin [periplasm]

28. Rifampin transport via TolC system
   H+ [periplasm] + Rifampin [periplasm] → H+ [cytosol] + Rifampin [extraorganism]

Subsystem: Transport, Outer Membrane